GCA_000024265.1 (dienerlab/2026_strain_course): L-tyrosine biosynthesis I
Organism: an organism or community that the file does not name
12 reactions and 3 genes.

1. methionine aminotransferase, EC 2.6.1.1, 2.6.1.57, 2.6.1.5, 2.6.1.27
   L-Tyrosine + 4-methylthio 2-oxobutyrate <=> L-Methionine + p-hydroxyphenylpyruvate  (cytosol)
   Genes: CP001726_1_190 or CP001726_1_2134

2. 2-keto-4-methylthiobutyrate transamination, EC 2.6.1.1, 2.6.1.57, 2.6.1.27
   L-Glutamate + 4-methylthio 2-oxobutyrate <=> L-Methionine + 2-Oxoglutarate  (cytosol)
   Genes: CP001726_1_190 or CP001726_1_2134 or CP001726_1_382

3. L-Aspartate:2-oxoglutarate aminotransferase, EC 2.6.1.1, 2.6.1.57, 2.6.1.27
   2-Oxoglutarate + L-Aspartate <=> Oxaloacetate + L-Glutamate  (cytosol)
   Genes: CP001726_1_190 or CP001726_1_2134 or CP001726_1_382

4. L-Tryptophan:2-oxoglutarate aminotransferase, EC 2.6.1.1, 2.6.1.57, 2.6.1.27
   2-Oxoglutarate + L-Tryptophan <=> L-Glutamate + Indolepyruvate  (cytosol)
   Genes: CP001726_1_190 or CP001726_1_2134 or CP001726_1_382

5. L-Phenylalanine:2-oxoglutarate aminotransferase, EC 2.6.1.1, 2.6.1.57, 2.6.1.27
   2-Oxoglutarate + L-Phenylalanine <=> L-Glutamate + Phenylpyruvate  (cytosol)
   Genes: CP001726_1_190 or CP001726_1_2134 or CP001726_1_382

6. L-Tyrosine:2-oxoglutarate aminotransferase, EC 2.6.1.1, 2.6.1.57, 2.6.1.27
   2-Oxoglutarate + L-Tyrosine <=> L-Glutamate + p-hydroxyphenylpyruvate  (cytosol)
   Genes: CP001726_1_190 or CP001726_1_2134 or CP001726_1_382

7. L-Cysteine:2-oxoglutarate aminotransferase, EC 2.6.1.1, 2.6.1.57, 2.6.1.27
   2-Oxoglutarate + L-Cysteine <=> L-Glutamate + Mercaptopyruvate  (cytosol)
   Genes: CP001726_1_190 or CP001726_1_2134 or CP001726_1_382

8. L-Cysteate:2-oxoglutarate aminotransferase, EC 2.6.1.1, 2.6.1.57, 2.6.1.27
   2-Oxoglutarate + L-Cysteate <=> L-Glutamate + 3-Sulfopyruvate  (cytosol)
   Genes: CP001726_1_190 or CP001726_1_2134 or CP001726_1_382

9. 3-Sulfino-L-alanine:2-oxoglutarate aminotransferase, EC 2.6.1.1, 2.6.1.57, 2.6.1.27
   2-Oxoglutarate + 3-Sulfinoalanine <=> L-Glutamate + 3-Sulfinopyruvate  (cytosol)
   Genes: CP001726_1_190 or CP001726_1_2134 or CP001726_1_382

10. 5-Hydroxy-L-tryptophan:2-oxoglutarate aminotransferase, EC 2.6.1.1, 2.6.1.57, 2.6.1.27
   2-Oxoglutarate + 5-Hydroxy-L-tryptophan <=> L-Glutamate + 5-Hydroxyindolepyruvate  (cytosol)
   Genes: CP001726_1_190 or CP001726_1_2134 or CP001726_1_382

11. L-erythro-4-Hydroxyglutamate:2-oxoglutarate aminotransferase, EC 2.6.1.1, 2.6.1.57, 2.6.1.27
   2-Oxoglutarate + (2S,4R)-2-amino-4-hydroxypentanedioate <=> L-Glutamate + (2R)-2-hydroxy-4-oxopentanedioate  (cytosol)
   Genes: CP001726_1_190 or CP001726_1_2134 or CP001726_1_382

12. L-arogenate:2-oxoglutarate aminotransferase, EC 2.6.1.1, 2.6.1.57, 2.6.1.27
   Oxaloacetate + Pretyrosine <=> L-Aspartate + Prephenate  (cytosol)
   Genes: CP001726_1_190 or CP001726_1_2134 or CP001726_1_382